One subsystem of iMG746 (Sami990/Methanogens), a genome-scale metabolic model of an organism or community that the file does not name: 33 reactions and 36 genes.

1. phenylacetate CoA ligase, EC 6.2.1.30
   ATP + Coenzyme-A + Phenylacetic-acid → AMP + Phenylacetyl-CoA + Diphosphate  (cytoplasm)
   Genes: Mbar_A0211 or Mbar_A2872 or Mbar_A2986

2. indolepyruvate ferredoxin oxidoreductase phenylpyvurate
   Coenzyme-A + 2 ferredoxin-oxidized-24Fe-4S + Phenylpyruvate ⇌ CO2 + 2 ferredoxin-reduced-24Fe-4S + H + Phenylacetyl-CoA  (cytoplasm)
   Genes: (Mbar_A0058 or Mbar_A2300 or Mbar_A2988) and (Mbar_A0057 or Mbar_A2987)

3. indolepyruvate ferredoxin oxidoreductase
   Coenzyme-A + 2 ferredoxin-oxidized-24Fe-4S + Indolepyruvate ⇌ CO2 + 2 ferredoxin-reduced-24Fe-4S + H + S-2-indol-3-yl-acetyl-CoA  (cytoplasm)
   Genes: (Mbar_A0058 or Mbar_A2300 or Mbar_A2988) and (Mbar_A0057 or Mbar_A2987)

4. indolepyruvate ferredoxin oxidoreductase hydroxyphenylpyvurate
   3-4-Hydroxyphenyl-pyruvate + Coenzyme-A + 2 ferredoxin-oxidized-24Fe-4S ⇌ CO2 + 2 ferredoxin-reduced-24Fe-4S + H + 4-Hydroxyphenylacetyl-CoA  (cytoplasm)
   Genes: (Mbar_A0058 or Mbar_A2300 or Mbar_A2988) and (Mbar_A0057 or Mbar_A2987)

5. phenylacetate CoA ligase hydroxyphenylacetate, EC 6.2.1.-
   4-Hydroxyphenylacetate + ATP + Coenzyme-A → AMP + 4-Hydroxyphenylacetyl-CoA + Diphosphate  (cytoplasm)
   Genes: Mbar_A0211 or Mbar_A2872 or Mbar_A2986

6. phenylacetate CoA ligase indoleacetate
   ATP + Coenzyme-A + Indole-3-acetate → AMP + S-2-indol-3-yl-acetyl-CoA + Diphosphate  (cytoplasm)
   Genes: Mbar_A0211 or Mbar_A2872 or Mbar_A2986

7. phenylalanine transaminase, EC 2.6.1.1, 2.6.1.5, 2.6.1.57
   2-Oxoglutarate + L-Phenylalanine ⇌ L-Glutamate + Phenylpyruvate  (cytoplasm)
   Genes: Mbar_A2386 or Mbar_A3133 or Mbar_A3279

8. tryptophan transaminase, EC 2.6.1.27
   2-Oxoglutarate + L-Tryptophan ⇌ L-Glutamate + Indolepyruvate  (cytoplasm)
   Genes: Mbar_A2386 or Mbar_A3133 or Mbar_A3279

9. tyrosine transaminase, EC 2.6.1.1, 2.6.1.5, 2.6.1.57
   2-Oxoglutarate + L-Tyrosine ⇌ 3-4-Hydroxyphenyl-pyruvate + L-Glutamate  (cytoplasm)
   Genes: Mbar_A2386 or Mbar_A3133 or Mbar_A3279

10. Phenylalanyl tRNA synthetase, EC 6.1.1.20
   ATP + L-Phenylalanine + tRNA-Phe → AMP + L-Phenylalanyl-tRNA-Phe + Diphosphate  (cytoplasm)
   Genes: Mbar_A2752 and (Mbar_A1375 or Mbar_A1204)

11. prephenate dehydratase, EC 4.2.1.51, 4.2.1.91
   H + Prephenate → CO2 + H2O + Phenylpyruvate  (cytoplasm)
   Genes: Mbar_A1930

12. tyrosyl tRNA synthetase, EC 6.1.1.1
   ATP + tRNA-Tyr + L-Tyrosine → AMP + Diphosphate + L-Tyrosyl-tRNA-Tyr  (cytoplasm)
   Genes: Mbar_A1745

13. Hydroxypyruvate reductase (NADPH), EC 1.1.1, 1.1.1.79, 1.1.1.81
   H + Nicotinamide-adenine-dinucleotide-phosphate--reduced + Hydroxypyruvate → R-Glycerate + Nicotinamide-adenine-dinucleotide-phosphate  (cytoplasm)
   Genes: Mbar_A2220

14. shikimate dehydrogenase, EC 1.1.1.25, 1.1.1.282
   3-Dehydroshikimate + H + Nicotinamide-adenine-dinucleotide-phosphate--reduced ⇌ Nicotinamide-adenine-dinucleotide-phosphate + Shikimate  (cytoplasm)
   Genes: Mbar_A0923

15. shikimate kinase, EC 2.7.1.71
   ATP + Shikimate → ADP + H + Shikimate-5-phosphate  (cytoplasm)
   Genes: Mbar_A3127 or Mbar_A3183

16. 3 phosphoshikimate 1 carboxyvinyltransferase, EC 2.5.1.19
   Phosphoenolpyruvate + Shikimate-5-phosphate ⇌ 5-O-1-Carboxyvinyl-3-phosphoshikimate + Phosphate  (cytoplasm)
   Genes: Mbar_A0891

17. chorismate synthase, EC 4.2.3.5
   5-O-1-Carboxyvinyl-3-phosphoshikimate → chorismate + Phosphate  (cytoplasm)
   Genes: Mbar_A1438

18. anthranilate synthase, EC 4.1.3.27
   chorismate + L-Glutamine → Anthranilate + L-Glutamate + H + Pyruvate  (cytoplasm)
   Genes: Mbar_A3626 and Mbar_A3627

19. anthranilate phosphoribosyltransferase, EC 2.4.2.18
   Anthranilate + 5-Phospho-alpha-D-ribose-1-diphosphate → Diphosphate + N-5-Phospho-D-ribosyl-anthranilate  (cytoplasm)
   Genes: Mbar_A3624

20. phosphoribosylanthranilate isomerase irreversible, EC 5.3.1.24
   N-5-Phospho-D-ribosyl-anthranilate → 1-2-Carboxyphenylamino-1-deoxy-D-ribulose-5-phosphate  (cytoplasm)
   Genes: Mbar_A3625

21. indole 3 glycerol phosphate synthase, EC 4.1.1.48
   1-2-Carboxyphenylamino-1-deoxy-D-ribulose-5-phosphate + H → C--3-Indolyl-glycerol-3-phosphate + CO2 + H2O  (cytoplasm)
   Genes: Mbar_A3621

22. tryptophan synthase indoleglycerol phosphate, EC 4.2.1.20
   C--3-Indolyl-glycerol-3-phosphate + L-Serine → Glyceraldehyde-3-phosphate + H2O + L-Tryptophan  (cytoplasm)
   Genes: Mbar_A3623 and (Mbar_A3503 or Mbar_A3622)

23. tryptophan synthase indole, EC 4.2.1.122, 4.2.1.20
   Indole + L-Serine ⇌ H2O + L-Tryptophan  (cytoplasm)
   Genes: Mbar_A3503 or Mbar_A3622

24. Tryptophanyl tRNA synthetase, EC 6.1.1.2
   ATP + tRNA-Trp + L-Tryptophan → AMP + Diphosphate + L-Tryptophanyl-tRNA-Trp  (cytoplasm)
   Genes: Mbar_A1374

25. tryptophan synthase indoleglycerol phosphate, EC 4.1.2.8, 4.2.1.20
   C--3-Indolyl-glycerol-3-phosphate → Glyceraldehyde-3-phosphate + Indole  (cytoplasm)
   Genes: Mbar_A3623

26. chorismate pyruvate-lyase (amino-accepting; anthranilate-forming), EC 4.1.3.27
   chorismate + Ammonium → Anthranilate + H2O + H + Pyruvate  (cytoplasm)
   Genes: Mbar_A3626 and Mbar_A3627

27. Chorismate pyruvate lyase, EC 4.1.3.40
   chorismate → Pyruvate + 4-Hydroxybenzoate  (cytoplasm)
   Genes: Mbar_A3626 and Mbar_A3627

28. L-tyrosine carboxy-lyase (tyramine-forming), EC 4.1.1.25, 4.1.1.28
   H + L-Tyrosine → CO2 + Tyramine  (cytoplasm)
   Genes: Mbar_A0977

29. 3 dehydroquinate dehydratase
   3-Dehydroquinate ⇌ 3-Dehydroshikimate + H2O  (cytoplasm)
   Genes: Mbar_A0922

30. 3 dehydroquinate synthase
   3-7-dideoxy-D-threo-hepto-2-6-diulosonate → 3-Dehydroquinate  (cytoplasm)
   Genes: Mbar_A0921

31. 3 7 dideoxy D threo hepto 2 6 diulosonate synthase
   3-7-dideoxy-D-threo-hepto-2-amino-6-ulosonate + H2O + Nicotinamide-adenine-dinucleotide → 3-7-dideoxy-D-threo-hepto-2-6-diulosonate + H + Nicotinamide-adenine-dinucleotide--reduced + Ammonium  (cytoplasm)
   Genes: Mbar_A0921

32. 6-deoxy-5-ketomannitol 1-phosphate:L-aspartate semialdehyde ligase
   L-Aspartate-4-semialdehyde + 6-deoxy-5-ketofructose-1-phosphate + H + Nicotinamide-adenine-dinucleotide--reduced → 3-7-dideoxy-D-threo-hepto-2-amino-6-ulosonate + Glyceraldehyde-3-phosphate + Nicotinamide-adenine-dinucleotide  (cytoplasm)
   Genes: Mbar_A0753 or Mbar_A0920

33. Hydroxypyruvate reductase (NADH), EC 1.1.1.26, 1.1.1.29, 1.1.1.81
   H + Nicotinamide-adenine-dinucleotide--reduced + Hydroxypyruvate → R-Glycerate + Nicotinamide-adenine-dinucleotide  (cytoplasm)
   Genes: Mbar_A2220

Subsystem: Tyrosine Tryptophan and Phenylalanine Metabolism